Path2Models BMID000000140866: Galactose metabolism
Organism: Calditerrivibrio nitroreducens (strain DSM 19672 / NBRC 101217 / Yu37-1)
12 reactions and 12 genes.
The model assigns no subsystems; reactions are grouped by the KEGG pathway of their KEGG reaction, so a group may be only a fragment of its pathway. Arrows are two-way because the pipeline did not curate directions.

1. alpha-D-Glucose 1-phosphate 1,6-phosphomutase, EC 5.4.2.10, 5.4.2.2, 5.4.2.5, 5.4.2.6, 5.4.2.8
   alpha-D-glucose 6-phosphate(2-) <=> alpha-D-glucose 1-phosphate(2-)  (intracellular)
   Genes: Calni_1381 or Calni_1989 or MetaCyc_GHD1_1414_MONOMER or MetaCyc_GHD1_2037_MONOMER

2. UTP:alpha-D-glucose-1-phosphate uridylyltransferase, EC 2.7.7.9
   H(+) + diphosphate(3-) + UDP-D-glucose(2-) <=> H(+) + UTP (3-) + alpha-D-glucose 1-phosphate(2-)  (intracellular)
   Genes: Calni_1635 or MetaCyc_GHD1_1674_MONOMER

3. UDP-glucose:alpha-D-galactose-1-phosphate uridylyltransferase, EC 2.7.7.12
   alpha-D-galactose 1-phosphate(2-) + UDP-D-glucose(2-) <=> alpha-D-glucose 1-phosphate(2-) + UDP-alpha-D-galactose  (intracellular)
   Genes: Calni_1643 or MetaCyc_GHD1_1682_MONOMER

4. UDP-glucose 4-epimerase, EC 5.1.3.2
   UDP-D-glucose(2-) <=> UDP-alpha-D-galactose  (intracellular)
   Genes: Calni_0166 or MetaCyc_GHD1_167_MONOMER

5. UTP:alpha-D-galactose-1-phosphate uridylyltransferase, EC 2.7.7.10
   H(+) + diphosphate(3-) + UDP-alpha-D-galactose <=> H(+) + UTP (3-) + alpha-D-galactose 1-phosphate(2-)  (intracellular)
   Genes: Calni_1643

6. UTP:D-Tagatose 6-phosphate 1-phosphotransferase, EC 2.7.1.11
   2 H(+) + D-tagatose 1,6-bisphosphate + UDP <=> UTP (3-) + D-tagatofuranose 6-phosphate(2-)  (intracellular)
   Genes: Calni_1216

7. ATP:D-tagatose-6-phosphate 1-phosphotransferase, EC 2.7.1.11, 2.7.1.144, 2.7.1.145, 2.7.1.56
   H(+) + D-tagatose 1,6-bisphosphate + ADP <=> ATP + D-tagatofuranose 6-phosphate(2-)  (intracellular)
   Genes: Calni_1216

8. CTP:D-Tagatose 6-phosphate 1-phosphotransferase, EC 2.7.1.11
   2 H(+) + D-tagatose 1,6-bisphosphate + CDP <=> CTP(3-) + D-tagatofuranose 6-phosphate(2-)  (intracellular)
   Genes: Calni_1216

9. ITP:D-Tagatose 6-phosphate 1-phosphotransferase, EC 2.7.1.11
   2 H(+) + D-tagatose 1,6-bisphosphate + IDP <=> ITP(3-) + D-tagatofuranose 6-phosphate(2-)  (intracellular)
   Genes: Calni_1216

10. UDP-D-galactopyranose furanomutase, EC 5.4.99.9
   UDP-alpha-D-galactose <=> UDP-alpha-D-galactofuranose  (intracellular)

11. ATP:alpha-D-glucose 6-phosphotransferase, EC 2.7.1.1, 2.7.1.2
   H(+) + alpha-D-glucose 6-phosphate(2-) + ADP <=> ATP + alpha-D-glucose  (intracellular)
   Genes: Calni_1083

12. alpha-D-Glucose 6-phosphate phosphohydrolase, EC 3.1.3.9
   H2O + alpha-D-glucose 6-phosphate(2-) <=> phosphate + alpha-D-glucose  (intracellular)
   Genes: Calni_1083